iCre1355_auto (FarukEfe/McMasterU-iGEM-2025-Modelling): Inositol phosphate metabolism
Organism: Chlamydomonas reinhardtii
36 reactions and 26 genes.

reaction | equation | compartment | EC | gene rule | PMID
AMITPn: ATP:1D-myo-inositol-1,4,5-trisphosphate 6-phosphotransferase, nucleus | ATP + 1D-myo-Inositol 1,4,5-trisphosphate -> ADP + 1D-myo-Inositol 1,4,5,6-tetrakisphosphate + H+ | nucleus | - | Cre12.g555450.t1.2 | -
AMITKPn: ATP:1D-myo-Inositol 1,4,5,6-tetrakisphosphate phosphotransferase, nucleus | ATP + 1D-myo-Inositol 1,4,5,6-tetrakisphosphate + H+ -> ADP + 1D-myo-Inositol 1,3,4,5,6-pentakisphosphate | nucleus | - | Cre12.g555450.t1.2 | -
IBPHn: D-myo-Inositol-3,4-bisphosphate 4-phosphohydrolase, nucleus | 1D-myo-Inositol 3,4-bisphosphate + H2O -> 1D-myo-Inositol 3-phosphate + Phosphate | nucleus | 3.1.3.66 | Cre17.g742000.t1.2 | -
ITK1K: inositol-tetrakisphosphate 1-kinase | ATP + 1D-myo-Inositol 3,4,5,6-tetrakisphosphate + H+ -> ADP + 1D-myo-Inositol 1,3,4,5,6-pentakisphosphate | cytosol | - | Cre01.g018400.t1.1 or Cre03.g182100.t1.1 | -
IPKK: inositol-pentakisphosphate 2-kinase | 1D-myo-Inositol 1,3,4,5,6-pentakisphosphate + ATP + H+ -> myo-Inositol hexakisphosphate + ADP | cytosol | - | Cre04.g229000.t1.1 | -
MIHKPP: myo-inositol-hexakisphosphate 4-phosphohydrolase | myo-Inositol hexakisphosphate + H2O -> Inositol 1,2,3,5,6-pentakisphosphate + Phosphate + 2 H+ | cytosol | 3.1.3.26, 3.1.3.62 | Cre13.g568600.t1.1 or Cre13.g568600.t2.1 or Cre13.g568600.t3.1 | -
ITKPHn: D-myo-Inositol 1,3,4,5-tetrakisphosphate 5-phosphohydrolase, nucleus | 1D-myo-Inositol 1,3,4,5-tetrakisphosphate + H2O -> 1D-myo-Inositol 1,3,4-trisphosphate + Phosphate | nucleus | - | Cre07.g352400.t1.2 or Cre13.g563550.t1.1 | -
MI1PP: 1D-myo-Inositol 1-phosphate phosphohydrolase | 1D-myo-Inositol 1-phosphate + H2O -> myo-Inositol + Phosphate | cytosol | 3.1.3.25 | Cre06.g278202.t1.1 or Cre02.g085900.t1.2 or Cre02.g109600.t1.2 or Cre17.g723550.t1.2 | -
MIOOR: myo-Inositol:oxygen oxidoreductase | myo-Inositol + O2 -> D-Glucuronate + H2O + H+ | cytosol | - | Cre01.g025850.t1.2 | -
MI3PSA: myo-inositol-3-phosphate synthase (g6p-A) | alpha-D-glucose 6 phosphate -> 1D-myo-Inositol 3-phosphate | cytosol | - | Cre03.g180250.t1.2 | -
MI3PP: 1D-myo-Inositol 3-phosphate phosphohydrolase | 1D-myo-Inositol 3-phosphate + H2O -> myo-Inositol + Phosphate | cytosol | 3.1.3.25 | Cre06.g278202.t1.1 or Cre02.g085900.t1.2 or Cre02.g109600.t1.2 or Cre17.g723550.t1.2 | -
MI3PSB: myo-inositol-3-phosphate synthase (g6p-B) | beta-D-glucose 6-phosphate -> 1D-myo-Inositol 3-phosphate | cytosol | 5.5.1.4 | Cre03.g180250.t1.2 | -
MITPn: D-myo-Inositol-1,4,5-trisphosphate 5-phosphohydrolase, nucleus | 1D-myo-Inositol 1,4,5-trisphosphate + H2O -> 1D-myo-Inositol 1,4-bisphosphate + Phosphate | nucleus | - | Cre07.g352400.t1.2 or Cre13.g563550.t1.1 | -
MMSD: methylmalonate-semialdehyde dehydrogenase (acylating) | Malonate semialdehyde + CoA + NAD+ -> Acetyl-CoA + CO2 + NADH | mitochondria | - | Cre16.g675650.t1.2 | -
PAIL4PT18111Z160: ATP:1-Phosphatidyl-1D-myo-inositol 4-phosphotransferase | ATP + 1-Phosphatidyl-D-myo-inositol (1-(11Z)-octadecenoyl,2-hexadecanoyl, 18:1(11Z)/16:0) -> ADP + 1-Phosphatidyl-1D-myo-inositol-4-phosphate (1-(11Z)-octadecenoyl,2-hexadecanoyl, 18:1(11Z)/16:0) + H+ | cytosol | - | Cre05.g245550.t1.1 or Cre06.g304650.t1.1 | -
PAIL45PT18111Z160: ATP:1-phosphatidyl-1D-myo-inositol-4-phosphate 5-phosphotransferase | ATP + 1-Phosphatidyl-1D-myo-inositol-4-phosphate (1-(11Z)-octadecenoyl,2-hexadecanoyl, 18:1(11Z)/16:0) -> ADP + 1-Phosphatidyl-1D-myo-inositol-4,5-bisphosphate (1-(11Z)-octadecenoyl,2-hexadecanoyl, 18:1(11Z)/16:0) + H+ | cytosol | - | Cre12.g523050.t1.1 or Cre06.g249950.t1.1 or Cre09.g400478.t1.1 | -
PAIL45PH18111Z160: Phosphatidyl-myo-inositol-4,5-bisphosphate 4-phosphohydrolase | 1-Phosphatidyl-1D-myo-inositol-4,5-bisphosphate (1-(11Z)-octadecenoyl,2-hexadecanoyl, 18:1(11Z)/16:0) + H2O -> 1-Phosphatidyl-1D-myo-inositol-4-phosphate (1-(11Z)-octadecenoyl,2-hexadecanoyl, 18:1(11Z)/16:0) + Phosphate | cytosol | - | Cre12.g530050.t1.2 or Cre13.g563550.t1.1 | -
PAIL45ITPH18111Z160: 1-Phosphatidyl-1D-myo-inositol-4,5-bisphosphate inositoltrisphosphohydrolase | 1-Phosphatidyl-1D-myo-inositol-4,5-bisphosphate (1-(11Z)-octadecenoyl,2-hexadecanoyl, 18:1(11Z)/16:0) + H2O -> 1D-myo-Inositol 1,4,5-trisphosphate + 1,2-Diacyl-sn-glycerol (1-(11Z)-octadecenoyl,2-hexadecanoyl, 18:1(11Z)/16:0) + 2 H+ | cytosol | - | Cre06.g270200.t1.1 | -
AMITP: ATP:1D-myo-inositol-1,4,5-trisphosphate 6-phosphotransferase | ATP + 1D-myo-Inositol 1,4,5-trisphosphate -> ADP + 1D-myo-Inositol 1,4,5,6-tetrakisphosphate + H+ | cytosol | - | Cre12.g555450.t1.2 | -
AMITKP: ATP:1D-myo-Inositol 1,4,5,6-tetrakisphosphate phosphotransferase | ATP + 1D-myo-Inositol 1,4,5,6-tetrakisphosphate + H+ -> ADP + 1D-myo-Inositol 1,3,4,5,6-pentakisphosphate | cytosol | - | Cre12.g555450.t1.2 | -
MITP: D-myo-Inositol-1,4,5-trisphosphate 5-phosphohydrolase | 1D-myo-Inositol 1,4,5-trisphosphate + H2O -> 1D-myo-Inositol 1,4-bisphosphate + Phosphate | cytosol | - | Cre07.g352400.t1.2 or Cre13.g563550.t1.1 | -
MIBP: D-myo-Inositol-1,4-bisphosphate 1-phosphohydrolase | 1D-myo-Inositol 1,4-bisphosphate + H2O -> 1D-myo-Inositol 4-phosphate + Phosphate | cytosol | - | Cre01.g030250.t1.2 | -
MI4PP: 1D-myo-Inositol 4-phosphate phosphohydrolase | 1D-myo-Inositol 4-phosphate + H2O -> myo-Inositol + Phosphate | cytosol | 3.1.3.25 | Cre06.g278202.t1.1 or Cre02.g085900.t1.2 or Cre02.g109600.t1.2 or Cre17.g723550.t1.2 | -
PAIL4PT1819Z160: ATP:1-Phosphatidyl-1D-myo-inositol 4-phosphotransferase | ATP + 1-Phosphatidyl-D-myo-inositol (1-(9Z)-octadecenoyl,2-hexadecanoyl, 18:1(9Z)/16:0) -> ADP + 1-Phosphatidyl-1D-myo-inositol-4-phosphate (1-(9Z)-octadecenoyl,2-hexadecanoyl, 18:1(9Z)/16:0) + H+ | cytosol | - | Cre05.g245550.t1.1 or Cre06.g304650.t1.1 | -
PAIL45PT1819Z160: ATP:1-phosphatidyl-1D-myo-inositol-4-phosphate 5-phosphotransferase | ATP + 1-Phosphatidyl-1D-myo-inositol-4-phosphate (1-(9Z)-octadecenoyl,2-hexadecanoyl, 18:1(9Z)/16:0) -> ADP + 1-Phosphatidyl-1D-myo-inositol-4,5-bis-phosphate (1-(9Z)-octadecenoyl,2-hexadecanoyl, 18:1(9Z)/16:0) + H+ | cytosol | - | Cre12.g523050.t1.1 or Cre06.g249950.t1.1 or Cre09.g400478.t1.1 | -
PAIL45PH1819Z160: Phosphatidyl-myo-inositol-4,5-bisphosphate 4-phosphohydrolase | 1-Phosphatidyl-1D-myo-inositol-4,5-bis-phosphate (1-(9Z)-octadecenoyl,2-hexadecanoyl, 18:1(9Z)/16:0) + H2O -> 1-Phosphatidyl-1D-myo-inositol-4-phosphate (1-(9Z)-octadecenoyl,2-hexadecanoyl, 18:1(9Z)/16:0) + Phosphate | cytosol | - | Cre12.g530050.t1.2 or Cre13.g563550.t1.1 | -
PAIL45ITPH1819Z160: 1-Phosphatidyl-1D-myo-inositol-4,5-bisphosphate inositoltrisphosphohydrolase | 1-Phosphatidyl-1D-myo-inositol-4,5-bis-phosphate (1-(9Z)-octadecenoyl,2-hexadecanoyl, 18:1(9Z)/16:0) + H2O -> 1D-myo-Inositol 1,4,5-trisphosphate + 1,2-Diacyl-sn-glycerol (1-(9Z)-octadecenoyl,2-hexadecanoyl, 18:1(9Z)/16:0) + 2 H+ | cytosol | - | Cre06.g270200.t1.1 | -
PAIL3PT1819Z160: ATP:1-phosphatidyl-1D-myo-inositol 3-phosphotransferase | ATP + 1-Phosphatidyl-D-myo-inositol (1-(9Z)-octadecenoyl,2-hexadecanoyl, 18:1(9Z)/16:0) -> ADP + 1-Phosphatidyl-D-myo-inositol 3-phosphate (1-(9Z)-octadecenoyl,2-hexadecanoyl, 18:1(9Z)/16:0) + H+ | cytosol | - | Cre01.g035500.t1.2 | -
PAIL3PT18111Z160: ATP:1-phosphatidyl-1D-myo-inositol 3-phosphotransferase | ATP + 1-Phosphatidyl-D-myo-inositol (1-(11Z)-octadecenoyl,2-hexadecanoyl, 18:1(11Z)/16:0) -> ADP + 1-Phosphatidyl-D-myo-inositol 3-phosphate (1-(11Z)-octadecenoyl,2-hexadecanoyl, 18:1(11Z)/16:0) + H+ | cytosol | - | Cre01.g035500.t1.2 | -
AMI3TP: ATP:1D-myo-inositol-1,3,4-trisphosphate 6-phosphotransferase | ATP + 1D-myo-Inositol 1,3,4-trisphosphate -> ADP + 1D-myo-Inositol 1,3,4,6-tetrakisphosphate + H+ | cytosol | - | Cre01.g018400.t1.1 or Cre03.g182100.t1.1 | -
ITKK: inositol-tetrakisphosphate 5-kinase | ATP + 1D-myo-Inositol 1,3,4,6-tetrakisphosphate + H+ -> ADP + 1D-myo-Inositol 1,3,4,5,6-pentakisphosphate | cytosol | - | Cre12.g555450.t1.2 | -
IBPH: D-myo-Inositol-3,4-bisphosphate 4-phosphohydrolase | 1D-myo-Inositol 3,4-bisphosphate + H2O -> 1D-myo-Inositol 3-phosphate + Phosphate | cytosol | - | Cre17.g742000.t1.2 | -
ITKPH: D-myo-Inositol 1,3,4,5-tetrakisphosphate 5-phosphohydrolase | 1D-myo-Inositol 1,3,4,5-tetrakisphosphate + H2O -> 1D-myo-Inositol 1,3,4-trisphosphate + Phosphate | cytosol | - | Cre07.g352400.t1.2 or Cre13.g563550.t1.1 | -
ITKPK: inositol-tetrakisphosphate 1-kinase | ATP + 1D-myo-Inositol 1,3,4-trisphosphate -> ADP + 1D-myo-Inositol 1,3,4,5-tetrakisphosphate + H+ | cytosol | - | Cre01.g018400.t1.1 or Cre03.g182100.t1.1 | -
MITKP: D-myo-Inositol 1,3,4,5-tetrakisphosphate 3-phosphohydrolase | 1D-myo-Inositol 1,3,4,5-tetrakisphosphate + H2O -> 1D-myo-Inositol 1,4,5-trisphosphate + Phosphate | cytosol | - | Cre13.g568600.t1.1 or Cre13.g568600.t2.1 or Cre13.g568600.t3.1 | -
ITPH: D-myo-Inositol 1,3,4-trisphosphate 1-phosphohydrolase | 1D-myo-Inositol 1,3,4-trisphosphate + H2O -> 1D-myo-Inositol 3,4-bisphosphate + Phosphate | cytosol | - | Cre01.g030250.t1.2 | -